Cell Envelope Biosynthesis in an organism or community that the file does not name
Subsystem of iNV706 (SophiaSantos/DesignOptimizationMicrobialCommunities), a genome-scale metabolic model of an organism or community that the file does not name. It holds 18 reactions.
The model file names no subsystems; reactions are grouped by the subsystem or pathway that their identifiers have in BiGG, VMH, KEGG or MetaCyc, so a group may be only a fragment of its pathway.

1. Glutamine-fructose-6-phosphate transaminase (GF6PTA), EC 2.6.1.16
   D-Fructose 6-phosphate + L-Glutamine -> L-Glutamate + D-Glucosamine 6-phosphate  (cytosol)

2. Phosphoglucosamine mutase (PGAMT), EC 5.4.2.10
   D-Glucosamine 1-phosphate <-> D-Glucosamine 6-phosphate  (cytosol)

3. Glutamate racemase (GLUR), EC 5.1.1.3
   D-Glutamate <-> L-Glutamate  (cytosol)

4. Glucose 1 phosphate thymidylyltransferase (G1PTMT)
   H+ + D-Glucose 1-phosphate + DTTP C10H13N2O14P3 -> Diphosphate + DTDPglucose  (cytosol)

5. DTDPglucose 4,6-dehydratase (TDPGDH), EC 4.2.1.46
   DTDPglucose -> dtdpddg + H2O  (cytosol)

6. DTDP-4-dehydrorhamnose 3,5-epimerase (TDPDRE), EC 5.1.3.13
   dtdpddg <-> dtdpddm  (cytosol)

7. DTDP-4-dehydrorhamnose reductase (TDPDRR), EC 1.1.1.133
   NADP+ + dtdp6dm <-> H+ + NADPH + dtdpddm  (cytosol)

8. Myo-inositol 1-phosphatase (MI1PP), EC 3.1.3.25
   1D-myo-Inositol 1-phosphate + H2O -> Myo-Inositol + Phosphate  (cytosol)

9. Undecaprenyl-diphosphatase (UDCPDP)
   Undecaprenyl diphosphate + H2O -> H+ + Phosphate + Undecaprenyl phosphate  (cytosol)

10. UDP-N-acetylglucosamine:undecaprenylphosphate N-acetylglucosamine -1-phosphate transferase (ACGAMT)
   UDP-N-acetyl-D-glucosamine + Undecaprenyl phosphate -> UMP C9H11N2O9P + Undecaprenyl diphospho N-acetyl-glucosamine  (cytosol)

11. Glucosamine-1-phosphate N-acetyltransferase (G1PACT), EC 2.3.1.157, 2.3.1.4
   D-Glucosamine 1-phosphate + Acetyl-CoA -> H+ + coa + N-Acetyl-D-glucosamine 1-phosphate  (cytosol)

12. UDP-N-acetylglucosamine diphosphorylase (UAGDP), EC 2.7.7.23
   UTP C9H11N2O15P3 + H+ + N-Acetyl-D-glucosamine 1-phosphate -> Diphosphate + UDP-N-acetyl-D-glucosamine  (cytosol)

13. UDP-N-acetylglucosamine 2-epimerase (UAG2E), EC 5.1.3.14
   UDP-N-acetyl-D-glucosamine <-> UDP-N-acetyl-D-mannosamine  (cytosol)

14. UDP-N-acetylglucosamine 1-carboxyvinyltransferase (UAGCVT), EC 2.5.1.7
   UDP-N-acetyl-D-glucosamine + Phosphoenolpyruvate -> UDP-N-acetyl-3-O-(1-carboxyvinyl)-D-glucosamine + Phosphate  (cytosol)

15. UDP-N-acetylenolpyruvoylglucosamine reductase (UAPGR), EC 1.3.1.98
   H+ + NADPH + UDP-N-acetyl-3-O-(1-carboxyvinyl)-D-glucosamine -> NADP+ + UDP-N-acetylmuramate  (cytosol)

16. UDP-N-acetylmuramoyl-L-alanine synthetase (UAMAS), EC 6.3.2.8
   L-Alanine + ATP C10H12N5O13P3 + UDP-N-acetylmuramate -> H+ + Phosphate + ADP C10H12N5O10P2 + UDP-N-acetylmuramoyl-L-alanine  (cytosol)

17. UDP-N-acetylmuramoyl-L-alanyl-D-glutamate synthetase (UAMAGS), EC 6.3.2.9
   ATP C10H12N5O13P3 + D-Glutamate + UDP-N-acetylmuramoyl-L-alanine -> H+ + UDP-N-acetylmuramoyl-L-alanyl-D-glutamate + Phosphate + ADP C10H12N5O10P2  (cytosol)

18. UDPgalactopyranose mutase (UDPGALM), EC 5.4.99.9
   UDPgalactose -> UDP-D-galacto-1,4-furanose  (cytosol)